Phenylalanine metabolism in Weeksella virosa (strain ATCC 43766 / DSM 16922 / JCM 21250 / NBRC 16016 / NCTC 11634 / CL345/78)
Subsystem of Path2Models BMID000000140439, a genome-scale metabolic model of Weeksella virosa (strain ATCC 43766 / DSM 16922 / JCM 21250 / NBRC 16016 / NCTC 11634 / CL345/78). It holds 15 reactions and 16 genes.
The model assigns no subsystems; reactions are grouped by the KEGG pathway of their KEGG reaction, so a group may be only a fragment of its pathway. Arrows are two-way because the pipeline did not curate directions.

- CO(2) + (2-hydroxyphenyl)acetate ⇌ keto-phenylpyruvate + dioxygen in the intracellular. Phenylpyruvate:oxygen oxidoreductase (hydroxylating,decarboxylating) (EC 1.13.11.27), encoded by Weevi_0209 or MetaCyc_GHXX_210_MONOMER.
- 5,6,7,8-tetrahydrobiopterin + dioxygen + L-phenylalanine ⇌ H2O + D-erythro-7,8-dihydrobiopterin + L-tyrosine zwitterion in the intracellular. L-Phenylalanine,tetrahydrobiopterin:oxygen oxidoreductase (4-hydroxylating) (EC 1.14.16.1), encoded by Weevi_1706.
- H2O + 2-(1,2-epoxy-1,2-dihydrophenyl)acetyl-CoA + NADP(+) ⇌ H(+) + dioxygen + phenylacetyl-CoA(4-) + NADPH in the intracellular. phenylacetyl-CoA:oxygen oxidoreductase (1,2-epoxidizing) (EC 1.14.13.149), encoded by Weevi_2000 or MetaCyc_GHXX_2075_MONOMER.
- H2O + dioxygen + L-phenylalanine ⇌ NH4(+) + keto-phenylpyruvate + hydrogen peroxide in the intracellular. L-Phenylalanine:oxygen oxidoreductase (deaminating) (EC 1.4.3.2), encoded by Weevi_1216 or Weevi_1692.
- H2O + NAD(+) + L-phenylalanine ⇌ H(+) + NADH(2-) + NH4(+) + keto-phenylpyruvate in the intracellular. L-phenylalanine:NAD+ oxidoreductase (deaminating) (EC 1.4.1.20, 1.4.1.9), encoded by Weevi_1216 or Weevi_1692.
- H(+) + NADH(2-) + 3-oxoadipyl-CoA(5-) ⇌ 3-hydroxyadipyl-CoA + NAD(+) in the intracellular. (S)-3-hydroxyacyl-CoA:NAD+ oxidoreductase (EC 1.1.1.157, 1.1.1.35), encoded by Weevi_1183 or MetaCyc_GHXX_410_MONOMER.
- H(+) + NADH(2-) + acetyl-CoA(4-) ⇌ CoA + acetaldehyde + NAD(+) in the intracellular. acetaldehyde:NAD+ oxidoreductase (CoA-acetylating) (EC 1.2.1.10), no gene assigned.
- 2-oxoglutarate + L-phenylalanine ⇌ keto-phenylpyruvate + L-glutamate in the intracellular. L-Phenylalanine:2-oxoglutarate aminotransferase (EC 2.6.1.1, 2.6.1.24, 2.6.1.42, 2.6.1.5, 2.6.1.57, 2.6.1.58, 2.6.1.60, 2.6.1.7, 2.6.1.9), encoded by Weevi_1216 or Weevi_1692 or MetaCyc_GHXX_1257_MONOMER or MetaCyc_GHXX_1755_MONOMER.
- pyruvate + L-phenylalanine ⇌ keto-phenylpyruvate + L-alanine zwitterion in the intracellular. L-phenylalanine:pyruvate aminotransferase (EC 2.6.1.58), encoded by Weevi_1216 or Weevi_1692.
- diphosphate(3-) + AMP + phenylacetyl-CoA(4-) ⇌ CoA + ATP + phenylacetate in the intracellular. Phenylacetate:CoA ligase (EC 6.2.1.-, 6.2.1.30), encoded by Weevi_1575 or MetaCyc_GHXX_1634_MONOMER.
- CoA + 3-oxoadipyl-CoA(5-) ⇌ acetyl-CoA(4-) + succinyl-CoA(5-) in the intracellular. Succinyl-CoA:acetyl-CoA C-acyltransferase (EC 2.3.1.-, 2.3.1.16, 2.3.1.174), encoded by Weevi_0399.
- H(+) + S-adenosyl-L-homocysteine + feruloyl-CoA ⇌ S-adenosyl-L-methionine + caffeoyl-CoA in the intracellular. S-Adenosyl-L-methionine:caffeoyl-CoA 3-O-methyltransferase (EC 2.1.1.104), encoded by MetaCyc_GHXX_1525_MONOMER.
- H2O + oxepin-CoA ⇌ 3-oxo-5,6-dehydrosuberyl-CoA semialdehyde in the intracellular. 2-oxepin-2(3H)-ylideneacetyl-CoA hydrolyase (EC 3.7.1.16), no gene assigned.
- H2O + 3-oxo-5,6-dehydrosuberyl-CoA semialdehyde + NADP(+) ⇌ 2 H(+) + 3-oxo-5,6-dehydrosuberyl-CoA + NADPH in the intracellular. 3-oxo-5,6-dehydrosuberyl-CoA semialdehyde:NADP+ oxidoreductase (EC 1.17.1.7), no gene assigned.
- oxepin-CoA ⇌ 2-(1,2-epoxy-1,2-dihydrophenyl)acetyl-CoA in the intracellular. 2-(1,2-epoxy-1,2-dihydrophenyl)acetyl-CoA isomerase (EC 5.3.3.18), encoded by MetaCyc_GHXX_957_MONOMER.

Genes: Weevi_1575, MetaCyc_GHXX_1634_MONOMER, Weevi_0209, MetaCyc_GHXX_210_MONOMER, Weevi_1216, Weevi_1692, MetaCyc_GHXX_1257_MONOMER, MetaCyc_GHXX_1755_MONOMER, Weevi_1706, Weevi_2000, MetaCyc_GHXX_2075_MONOMER, Weevi_1183, MetaCyc_GHXX_410_MONOMER, Weevi_0399, MetaCyc_GHXX_1525_MONOMER, MetaCyc_GHXX_957_MONOMER